Riboflavin metabolism in an organism or community that the file does not name
Subsystem of SRR9205927.asm1 (Gibbons-Lab/2021_microbiome_course_data), a genome-scale metabolic model of an organism or community that the file does not name. It holds 3 reactions and 4 genes.
The model file names no subsystems; reactions are grouped by the subsystem or pathway that their identifiers have in BiGG, VMH, KEGG or MetaCyc, so a group may be only a fragment of its pathway.

reaction | equation | compartment | EC | gene rule | PMID
ACP1_FMN: Acid phosphatase (FMN) | FMN C17H19N4O9P + H2O -> Phosphate + Riboflavin C17H20N4O6 | cytosol | 3.1.3.102, 3.1.3.2 | k141_108_7 or k141_40_13 | -
GTPCII: GTP cyclohydrolase II | GTP + 3 H2O -> 2 5 Diamino 6 hydroxy 4 5 phosphoribosylamino pyrimidine + Formate + 2 H+ + Diphosphate | cytosol | - | k141_49_10 | -
DHPPDA: Diaminohydroxyphosphoribosylaminopyrimidine deaminase | 2 5 Diamino 6 hydroxy 4 5 phosphoribosylamino pyrimidine + H2O + H+ -> 5-Amino-6-(5'-phosphoribosylamino)uracil + Ammonium | cytosol | - | k141_103_24 | -